One subsystem of Path2Models BMID000000141385, a genome-scale metabolic model of Campylobacter fetus subsp. fetus (strain 82-40): 1 reaction and 1 gene.
The model assigns no subsystems; reactions are grouped by the KEGG pathway of their KEGG reaction, so a group may be only a fragment of its pathway. Arrows are two-way because the pipeline did not curate directions.

reaction | equation | compartment | EC | gene rule | PMID
S-Adenosyl-L-methionine:caffeoyl-CoA 3-O-methyltransferase | H(+) + S-adenosyl-L-homocysteine + feruloyl-CoA <=> S-adenosyl-L-methionine + caffeoyl-CoA | intracellular | 2.1.1.104 | CFF8240_1591 | -

Subsystem: Stilbenoid, diarylheptanoid and gingerol biosynthesis